Pathway: Biosynthesis of nucleotide sugars - Ogataea parapolymorpha
KEGG pathway opa01250
Organism: Ogataea parapolymorpha (Eukaryotes > Fungi > Ascomycetes > Pichiomycetes)
The steps and any description are KEGG's general ones. This genome's genes are matched to them by orthology.
Class: Pathway map

UDP-GlcNAc biosynthesis, eukaryotes, Fru-6P => UDP-GlcNAc (module M00892, complete in this genome)
1. D-Fructose 6-phosphate => D-Glucosamine 6-phosphate. L-Glutamine + D-Fructose 6-phosphate <=> L-Glutamate + D-Glucosamine 6-phosphate (R00768, EC 2.6.1.16). Catalysed by glutamine---fructose-6-phosphate transaminase (isomerizing): HPODL_02794.
2. D-Glucosamine 6-phosphate => N-Acetyl-D-glucosamine 6-phosphate. Acetyl-CoA + D-Glucosamine 6-phosphate <=> CoA + N-Acetyl-D-glucosamine 6-phosphate (R02058, EC 2.3.1.4). Catalysed by glucosamine-phosphate N-acetyltransferase: HPODL_02986.
3. N-Acetyl-D-glucosamine 6-phosphate <=> N-Acetyl-alpha-D-glucosamine 1-phosphate (R08193, EC 5.4.2.3). Catalysed by phosphoacetylglucosamine mutase: HPODL_04355.
4. N-Acetyl-alpha-D-glucosamine 1-phosphate => UDP-N-acetyl-alpha-D-glucosamine. UTP + N-Acetyl-alpha-D-glucosamine 1-phosphate <=> Diphosphate + UDP-N-acetyl-alpha-D-glucosamine (R00416, EC 2.7.7.23). Catalysed by UDP-N-acetylglucosamine/UDP-N-acetylgalactosamine diphosphorylase: HPODL_01449.

UDP-Glc biosynthesis, Glc => UDP-Glc (module M00549, complete in this genome)
1. alpha-D-Glucose => alpha-D-Glucose 6-phosphate. ATP + alpha-D-Glucose <=> ADP + alpha-D-Glucose 6-phosphate (R01786, EC 2.7.1.1). Catalysed by hexokinase: HPODL_04126, HPODL_04428, HPODL_04936.
2. alpha-D-Glucose 6-phosphate => D-Glucose 1-phosphate. D-Glucose 1-phosphate <=> alpha-D-Glucose 6-phosphate (R00959, EC 5.4.2.2). Catalysed by phosphoglucomutase: HPODL_04425, HPODL_05015.
3. D-Glucose 1-phosphate => UDP-glucose. UTP + D-Glucose 1-phosphate <=> Diphosphate + UDP-glucose (R00289, EC 2.7.7.9). Catalysed by UTP--glucose-1-phosphate uridylyltransferase: HPODL_02299.

GDP-Man biosynthesis, Man => GDP-Man (module M01015, complete in this genome)
1. D-Mannose => D-Mannose 6-phosphate. ATP + D-Mannose <=> ADP + D-Mannose 6-phosphate (R01326, EC 2.7.1.1). Catalysed by hexokinase: HPODL_04126, HPODL_04428, HPODL_04936.
2. D-Mannose 6-phosphate <=> D-Mannose 1-phosphate (R01818, EC 5.4.2.8). Catalysed by phosphomannomutase: HPODL_04621.
3. D-Mannose 1-phosphate => GDP-mannose. GTP + D-Mannose 1-phosphate <=> Diphosphate + GDP-mannose (R00885, EC 2.7.7.13). Catalysed by mannose-1-phosphate guanylyltransferase: HPODL_02571, HPODL_04049.

Further reactions
* D-Fructose 6-phosphate <=> D-Mannose 6-phosphate. D-Mannose 6-phosphate <=> D-Fructose 6-phosphate (R00772, EC 5.3.1.8). Catalysed by mannose-6-phosphate isomerase: HPODL_00814.
* N-Acetyl-alpha-D-galactosamine 1-phosphate => UDP-N-acetyl-D-galactosamine. UTP + N-Acetyl-alpha-D-galactosamine 1-phosphate <=> Diphosphate + UDP-N-acetyl-D-galactosamine (R10183, EC 2.7.7.83). Catalysed by UDP-N-acetylglucosamine/UDP-N-acetylgalactosamine diphosphorylase: HPODL_01449.
* myo-Inositol => D-Glucuronate. myo-Inositol + Oxygen <=> D-Glucuronate + H2O (R01184, EC 1.13.99.1). Catalysed by inositol oxygenase: HPODL_03226.
* alpha-D-Glucose 6-phosphate <=> D-Fructose 6-phosphate (R13199, EC 5.3.1.9). Catalysed by glucose-6-phosphate isomerase: HPODL_01256.
* D-Fructose => D-Fructose 6-phosphate. ATP + D-Fructose <=> ADP + D-Fructose 6-phosphate (R00760, EC 2.7.1.1). Catalysed by hexokinase: HPODL_04126, HPODL_04428, HPODL_04936.
* D-Glucosamine => D-Glucosamine 6-phosphate. ATP + D-Glucosamine <=> ADP + D-Glucosamine 6-phosphate (R01961, EC 2.7.1.1). Catalysed by hexokinase: HPODL_04126, HPODL_04428, HPODL_04936.

Modules complete in this genome
* UDP-Glc biosynthesis, Glc => UDP-Glc (M00549)
* UDP-GlcNAc biosynthesis, eukaryotes, Fru-6P => UDP-GlcNAc (M00892)
* GDP-Man biosynthesis, Man => GDP-Man (M01015)
* GDP-Man biosynthesis, Fru-6P => GDP-Man (M01000)
